Path2Models BMID000000142412: Galactose metabolism
Organism: Singulisphaera acidiphila (strain ATCC BAA-1392 / DSM 18658 / VKM B-2454 / MOB10)
16 reactions and 20 genes.
The model assigns no subsystems; reactions are grouped by the KEGG pathway of their KEGG reaction, so a group may be only a fragment of its pathway. Arrows are two-way because the pipeline did not curate directions.

1. ATP:alpha-D-glucose 6-phosphotransferase (MNXR14890_i), EC 2.7.1.1, 2.7.1.2
   H(+) + alpha-D-glucose 6-phosphate(2-) + ADP <-> ATP + alpha-D-glucose  (intracellular)
   Genes: Sinac_1796 or Sinac_2932 or Sinac_6144

2. alpha-D-Glucose 6-phosphate phosphohydrolase (MNXR14892_i), EC 3.1.3.9
   H2O + alpha-D-glucose 6-phosphate(2-) <-> phosphate + alpha-D-glucose  (intracellular)
   Genes: Sinac_1796 or Sinac_2932 or Sinac_6144

3. UTP:alpha-D-glucose-1-phosphate uridylyltransferase (MNXR37123_i), EC 2.7.7.9
   H(+) + diphosphate(3-) + UDP-D-glucose(2-) <-> H(+) + UTP (3-) + alpha-D-glucose 1-phosphate(2-)  (intracellular)
   Genes: Sinac_2860

4. UDP-glucose:alpha-D-galactose-1-phosphate uridylyltransferase (MNXR56013_i), EC 2.7.7.12
   alpha-D-galactose 1-phosphate(2-) + UDP-D-glucose(2-) <-> alpha-D-glucose 1-phosphate(2-) + UDP-alpha-D-galactose  (intracellular)
   Genes: Sinac_6565

5. UDP-glucose 4-epimerase (MNXR55998_i), EC 5.1.3.2
   UDP-D-glucose(2-) <-> UDP-alpha-D-galactose  (intracellular)
   Genes: Sinac_2457 or Sinac_3884 or Sinac_3916 or Sinac_4402 or Sinac_6462

6. UTP:alpha-D-galactose-1-phosphate uridylyltransferase (MNXR55540_i), EC 2.7.7.10
   H(+) + diphosphate(3-) + UDP-alpha-D-galactose <-> H(+) + UTP (3-) + alpha-D-galactose 1-phosphate(2-)  (intracellular)
   Genes: Sinac_6565

7. ATP:D-galactose 1-phosphotransferase (MNXR32659_i), EC 2.7.1.6
   H(+) + alpha-D-galactose 1-phosphate(2-) + ADP <-> ATP + D-galactopyranose  (intracellular)
   Genes: Sinac_0566

8. Galactan galactohydrolase (MNXR59222_i), EC 3.2.1.23
   H2O + galactan <-> galactan + D-galactopyranose  (intracellular)
   Genes: Sinac_3681 or Sinac_5466

9. UTP:D-Tagatose 6-phosphate 1-phosphotransferase (MNXR59464_i), EC 2.7.1.11
   2 H(+) + D-tagatose 1,6-bisphosphate + UDP <-> UTP (3-) + D-tagatofuranose 6-phosphate(2-)  (intracellular)
   Genes: Sinac_1625 or Sinac_3772 or Sinac_6420

10. ATP:D-tagatose-6-phosphate 1-phosphotransferase (MNXR4173_i), EC 2.7.1.11, 2.7.1.144, 2.7.1.145, 2.7.1.56
   H(+) + D-tagatose 1,6-bisphosphate + ADP <-> ATP + D-tagatofuranose 6-phosphate(2-)  (intracellular)
   Genes: Sinac_6420 or Sinac_1625 or Sinac_3772

11. CTP:D-Tagatose 6-phosphate 1-phosphotransferase (MNXR59463_i), EC 2.7.1.11
   2 H(+) + D-tagatose 1,6-bisphosphate + CDP <-> CTP(3-) + D-tagatofuranose 6-phosphate(2-)  (intracellular)
   Genes: Sinac_1625 or Sinac_3772 or Sinac_6420

12. ITP:D-Tagatose 6-phosphate 1-phosphotransferase (MNXR59465_i), EC 2.7.1.11
   2 H(+) + D-tagatose 1,6-bisphosphate + IDP <-> ITP(3-) + D-tagatofuranose 6-phosphate(2-)  (intracellular)
   Genes: Sinac_1625 or Sinac_3772 or Sinac_6420

13. D-tagatose 1,6-bisphosphate D-glyceraldehyde-3-phosphate-lyase (glycerone-phosphate-forming) (MNXR5031_i), EC 4.1.2.40
   D-tagatose 1,6-bisphosphate <-> D-glyceraldehyde 3-phosphate + glycerone phosphate  (intracellular)
   Genes: Sinac_0331

14. sucrose glucohydrolase (MNXR55928_i), EC 3.2.1.10, 3.2.1.20, 3.2.1.26, 3.2.1.48
   sucrose + H2O <-> beta-D-fructofuranose + D-glucopyranose  (intracellular)
   Genes: Sinac_4910

15. ATP:2-dehydro-3-deoxy-galactonokinase (MNXR33792_i), EC 2.7.1.58
   H(+) + ADP + 6-phosphonato-2-dehydro-3-deoxy-D-galactate(3-) <-> 2-dehydro-3-deoxy-D-galactonate + ATP  (intracellular)
   Genes: Sinac_5292

16. D-Galactonate hydro-lyase (MNXR2500_i), EC 4.2.1.6
   D-galactonate <-> 2-dehydro-3-deoxy-D-galactonate + H2O  (intracellular)
   Genes: Sinac_2738